Thiamine metabolism in an organism or community that the file does not name
Subsystem of Unified Creole Potato Metabolic Model (oquinterol/GEMs-Phureja-Creole), a genome-scale metabolic model of an organism or community that the file does not name. It holds 11 reactions and 29 genes.
The model file names no subsystems; reactions are grouped by the subsystem or pathway that their identifiers have in BiGG, VMH, KEGG or MetaCyc, so a group may be only a fragment of its pathway.

reaction | equation | compartment | EC | gene rule | PMID
ATP:thiamin pyrophosphotransferase | ATP + Thiamin ⇌ AMP + TPP + H+ | cytosol | 2.7.6.2 | g103685.t1 or g124941.t1 or g140072.t1 or TPK1 or g172426.t1 or g177764.t1 or g182153.t1 or g182825.t1 or g184897.t1 or g21095.t1 or g23617.t1 or g23636.t1 or g40531.t1 or TPK1 or g87010.t1 or g9144.t1 or g94160.t1 | -
ATP:thiamin pyrophosphotransferase | ATP + TPP ⇌ ADP + Thiamin triphosphate | cytosol | 2.7.4.15, 2.7.6.2 | g103685.t1 or g124941.t1 or g140072.t1 or TPK1 or g172426.t1 or g177764.t1 or g182153.t1 or g182825.t1 or g184897.t1 or g21095.t1 or g23617.t1 or g23636.t1 or g40531.t1 or TPK1 or g87010.t1 or g9144.t1 or g94160.t1 | -
Thiamin-triphosphate phosphohydrolase | H2O + Thiamin triphosphate ⇌ Phosphate + TPP + H+ | cytosol | 3.6.1.28 | - | -
thiamin phosphatase, extracellular | Phosphate + Thiamin + H+ ⇌ H2O + Thiamine phosphate | cytosol | 3.1.3.-, 3.1.3.100, 3.1.3.2 | g101276.t1 or g44686.t1 or g48620.t1 or g48621.t1 or g71796.t1 or g74867.t1 | -
thiamin phosphatase, extracellular | Phosphate + Thiamin + H+ ⇌ H2O + Thiamine phosphate | d0 | 3.1.3.-, 3.1.3.100, 3.1.3.2 | g101276.t1 or g44686.t1 or g48620.t1 or g48621.t1 or g71796.t1 or g74867.t1 | -
2-Methyl-4-amino-5-hydroxymethylpyrimidine-diphosphate:4-methyl-5- | 4-Methyl-5--2-phosphoethyl-thiazole + 4-Amino-2-methyl-5-diphosphomethylpyrimidine + H+ ⇌ PPi + Thiamine phosphate | d0 | 2.5.1.3 | g23549.t1 | -
ATP:4-amino-5-hydroxymethyl-2-methylpyrimidine 5-phosphotransferase | ATP + Toxopyrimidine ⇌ ADP + H+ + 4-Amino-5-phosphomethyl-2-methylpyrimidine | d0 | 2.7.1.49 | g23549.t1 | -
ATP:4-amino-2-methyl-5-phosphomethylpyrimidine phosphotransferase | 2 ATP + 2 H+ + 2 4-Amino-5-phosphomethyl-2-methylpyrimidine ⇌ 2 ADP + 2 4-Amino-2-methyl-5-diphosphomethylpyrimidine | d0 | 2.7.4.7 | g23549.t1 | -
5-amino-1-(5-phospho-D-ribosyl)imidazole formate-lyase (decarboxylating, 4-amino-2-methyl-5-phosphomethylpyrimidine-forming) | 2 S-Adenosyl-L-methionine + 2 AIR ⇌ 2 Formate + 2 L-Methionine + 4 H+ + 2 CO + 2 4-Amino-5-phosphomethyl-2-methylpyrimidine + 2 5'-Deoxyadenosine | d0 | 4.1.99.17 | g87609.t1 | -
ATP:4-methyl-5-(2-hydroxyethyl)-thiazole 2-phosphotransferase | ATP + 4-Methyl-5--2-hydroxyethyl-thiazole ⇌ ADP + H+ + 4-Methyl-5--2-phosphoethyl-thiazole | cytosol | 2.7.1.50 | THIM | -
1-Deoxy-D-xylulose-5-phosphate pyruvate-lyase (carboxylating) | Pyruvate + H+ + Glyceraldehyde3-phosphate ⇌ CO2 + 1-deoxy-D-xylulose5-phosphate | d0 | 2.2.1.7 | DXPS3 or DXPS3 or g175241.t1 or g176037.t1 or CLA1 | -